SRR9206473.asm1 (Gibbons-Lab/2021_microbiome_course_data): Redox Metabolism
Organism: an organism or community that the file does not name
5 reactions and 7 genes.
The model file names no subsystems; reactions are grouped by the subsystem or pathway that their identifiers have in BiGG, VMH, KEGG or MetaCyc, so a group may be only a fragment of its pathway.

- Formaldehyde + H2O + NAD+ => Formate + 2 H+ + NADH in the cytosol. Aldehyde dehydrogenase  formaldehyde  NAD (EC 1.2.1.46), encoded by k141_2923_18 or k141_3471_11.
- 2 H+ [cytosol] + Menaquinol 8 [cytosol] + 0.5 O2 [cytosol] => H2O [cytosol] + 2 H+ [extracellular space] + Menaquinone 8 [cytosol]. CYTBD2, encoded by k141_3576_3.
- Ethanolamine + Reduced FMN + O2 => Acetaldehyde + FMN C17H19N4O9P + Nitrite + 6 H+ in the cytosol. Nitronate Monooxygenase, encoded by k141_2783_25 or k141_4254_1.
- Carboxymycobactin T (R=8 carbon, final carbon is carboxyl group) [cytosol] + Iron (Fe3+) [extracellular space] => Iron(III) chelated carboxymycobactin T (R=8 carbon, final carbon is carboxyl group) [cytosol]. CMCBTFL, encoded by k141_1838_96 and k141_1838_98.
- Iron(III) chelated carboxymycobactin T (R=8 carbon, final carbon is carboxyl group) => Carboxymycobactin T (R=8 carbon, final carbon is carboxyl group) + Iron (Fe3+) + H+ in the cytosol. CMCBTFU, encoded by k141_1838_96 and k141_1838_98.